One subsystem of AGORA2 Lactobacillus plantarum JDM1, a genome-scale metabolic model of Lactobacillus plantarum JDM1, version 2.01: 6 reactions and 11 genes.
Reactions are grouped by the subsystem they have in other AGORA2 strains.

1. 3-Hydroxyphenylacetate,NADH:oxygen oxidoreductase (3-hydroxylating), EC 1.14.13.3
   3-Hydroxyphenylacetate + H+ + NADH + O2 → (3,4-dihydroxyphenyl)acetate + H2O + NAD+  (cytoplasm)
   Genes: 644042.15.peg.77

2. 4-hydroxyphenylacetate,nadh[c]:oxygen oxidoreductase (3-hydroxylating), EC 1.14.13.3
   4-hydroxyphenylacetate + H+ + NADH + O2 → (3,4-dihydroxyphenyl)acetate + H2O + NAD+  (cytoplasm)
   Genes: 644042.15.peg.77

3. Arogenate dehydrogenase (NAD+), EC 1.3.1.43
   L-Arogenate + NAD+ ⇌ CO2 + NADH + L-tyrosine  (cytoplasm)
   Genes: 644042.3.1707_24_10.peg

4. Tyrosine Transaminase, EC 2.6.1.1, 2.6.1.5, 2.6.1.57, 2.6.1.9
   2-Oxoglutarate + L-tyrosine ⇌ 3-(4-hydroxyphenyl)pyruvate + L-glutamate  (cytoplasm)
   Genes: 644042.3.1177_21.peg or 644042.3.1179_21.peg or 644042.3.1463_21.peg or 644042.3.2069_20_17.peg or 644042.3.2069_20_17.peg or 644042.3.2170_21.peg or 644042.3.2228_21.peg or 644042.3.2337_21.peg

5. prephenate dehydrogenase, EC 1.3.1.12
   NAD+ + Prephenate → 3-(4-hydroxyphenyl)pyruvate + CO2 + NADH  (cytoplasm)
   Genes: 644042.3.1703_15.peg or 644042.3.1707_24_10.peg

6. PrephenateNADP+ oxidoreductase(decarboxylating), EC 1.3.1.13
   NADP+ + Prephenate → 3-(4-hydroxyphenyl)pyruvate + CO2 + NADPH  (cytoplasm)
   Genes: 644042.15.peg.1740

Genes: 644042.15.peg.77, 644042.3.1707_24_10.peg, 644042.3.1703_15.peg, 644042.15.peg.1740, 644042.3.1177_21.peg, 644042.3.1179_21.peg, 644042.3.1463_21.peg, 644042.3.2069_20_17.peg, 644042.3.2170_21.peg, 644042.3.2228_21.peg, 644042.3.2337_21.peg

Subsystem: Tyrosine metabolism